392828.3 (emmamglass/ProbioticsAndWomensHealth): Biosynthesis of unsaturated fatty acids
Organism: Actinomadura chibensis
5 reactions and 37 genes.
The model file names no subsystems; reactions are grouped by the subsystem or pathway that their identifiers have in BiGG, VMH, KEGG or MetaCyc, so a group may be only a fragment of its pathway.
Gene identifiers with a prefix, such as amih:CO731_04262, appear to be sequence matches in KEGG and can belong to other species.

- 3-Oxostearoyl-CoA + NADPH + H+ <=> 3-Hydroxystearoyl-CoA + NADP in the cytosol. rxn07573 (EC 1.1.1.-), encoded by amih:CO731_04262 or cwo:Cwoe_2839 or pseq:AD006_17960 or snr:SNOUR_32090 or aja:AJAP_05520 or gez:FE251_14575 or actw:F7P10_39295 or bbe:BBR47_22080 or jli:EXU32_13100 or rup:DTQ70_24785 or phb:HYN04_06020 or actw:F7P10_03035 or cag:Cagg_2985 or nod:FOH10_15660 or cwo:Cwoe_4387 or leb:G7066_02255 or ndk:I601_0570 or halo:BWR19_05590 or sti:Sthe_3439 or slau:SLA_4094 or actw:F7P10_12890 or noo:FE634_04740 or bos:BSY19_907 or hah:Halar_2155 or halm:FCF25_12140 or sls:SLINC_7166 or hyh:D3Y59_07045 or rer:RER_51740 or bsd:BLASA_2571 or sma:SAVERM_7259 or dwd:DSCW_59070 or sbh:SBI_02687 or dwd:DSCW_59060 or sro:Sros_5938.
- (6Z,9Z,12Z,15Z,18Z,21Z)-3-Hydroxytetracosahexa-6,9,12,15,18,21- enoyl-CoA <=> H2O + (2E,6Z,9Z,12Z,15Z,18Z,21Z)-Tetracosahepta-2,6,9,12,15,18,21-enoyl- CoA in the cytosol. rxn07725 (EC 4.2.1.-), encoded by psl:Psta_1892.
- (2E,6Z,9Z,12Z,15Z,18Z,21Z)-Tetracosahepta-2,6,9,12,15,18,21-enoyl- CoA + FADH2 => (6Z,9Z,12Z,15Z,18Z,21Z)-Tetracosahexaenoyl-CoA + FAD in the cytosol. rxn07724 (EC 1.3.3.6), encoded by actw:F7P10_00150 or cdo:CDOO_09020.
- (6Z,9Z,12Z,15Z,18Z)-3-Hydroxytetracosapenta-6,9,12,15,18-enoyl-CoA <=> H2O + (2E,6Z,9Z,12Z,15Z,18Z)-Tetracosahexa-2,6,9,12,15,18-enoyl-CoA in the cytosol. rxn07741 (EC 4.2.1.-), encoded by psl:Psta_1892.
- (2E,6Z,9Z,12Z,15Z,18Z)-Tetracosahexa-2,6,9,12,15,18-enoyl-CoA + FADH2 => (6Z,9Z,12Z,15Z,18Z)-Tetracosapentaenoyl-CoA + FAD in the cytosol. rxn07740 (EC 1.3.3.6), encoded by actw:F7P10_00150 or cdo:CDOO_09020.

Genes: amih:CO731_04262, cwo:Cwoe_2839, pseq:AD006_17960, snr:SNOUR_32090, aja:AJAP_05520, gez:FE251_14575, actw:F7P10_39295, bbe:BBR47_22080, jli:EXU32_13100, rup:DTQ70_24785, phb:HYN04_06020, actw:F7P10_03035, cag:Cagg_2985, nod:FOH10_15660, cwo:Cwoe_4387, leb:G7066_02255, ndk:I601_0570, halo:BWR19_05590, sti:Sthe_3439, slau:SLA_4094, actw:F7P10_12890, noo:FE634_04740, bos:BSY19_907, hah:Halar_2155, halm:FCF25_12140, sls:SLINC_7166, hyh:D3Y59_07045, rer:RER_51740, bsd:BLASA_2571, sma:SAVERM_7259, dwd:DSCW_59070, sbh:SBI_02687, dwd:DSCW_59060, sro:Sros_5938, actw:F7P10_00150, cdo:CDOO_09020, psl:Psta_1892